# Lysine biosynthesis - Vibrio sp. sp1
KEGG pathway vip00300
Organism: Vibrio sp. sp1 (Prokaryotes > Bacteria > other Gammaproteobacteria > Vibrio)
The steps and any description are KEGG's general ones. This genome's genes are matched to them by orthology.
Class: Metabolism > Amino acid metabolism

Lysine biosynthesis, succinyl-DAP pathway, aspartate => lysine (module M00016, complete in this genome):
1) L-Aspartate => 4-Phospho-L-aspartate. ATP + L-Aspartate <=> ADP + 4-Phospho-L-aspartate (R00480, EC 2.7.2.4). Catalysed by aspartate kinase: H9L11_03840, lysC (H9L11_04770), H9L11_14000; bifunctional aspartokinase / homoserine dehydrogenase 1: thrA (H9L11_09285); bifunctional aspartokinase / homoserine dehydrogenase 2: H9L11_05040.
2) 4-Phospho-L-aspartate => L-Aspartate 4-semialdehyde. L-Aspartate 4-semialdehyde + Orthophosphate + NADP+ <=> 4-Phospho-L-aspartate + NADPH + H+ (R02291, EC 1.2.1.11). Catalysed by aspartate-semialdehyde dehydrogenase: asd (H9L11_01840), H9L11_02085.
3) L-Aspartate 4-semialdehyde => (2S,4S)-4-Hydroxy-2,3,4,5-tetrahydrodipicolinate. L-Aspartate 4-semialdehyde + Pyruvate <=> (2S,4S)-4-Hydroxy-2,3,4,5-tetrahydrodipicolinate + H2O (R10147, EC 4.3.3.7). Catalysed by 4-hydroxy-tetrahydrodipicolinate synthase: dapA (H9L11_02480).
4) (2S,4S)-4-Hydroxy-2,3,4,5-tetrahydrodipicolinate => 2,3,4,5-Tetrahydrodipicolinate. 2,3,4,5-Tetrahydrodipicolinate + NAD+ + H2O <=> (2S,4S)-4-Hydroxy-2,3,4,5-tetrahydrodipicolinate + NADH + H+ (R04198, EC 1.17.1.8). Catalysed by 4-hydroxy-tetrahydrodipicolinate reductase: dapB (H9L11_09160). Alternatively: 2,3,4,5-Tetrahydrodipicolinate + NADP+ + H2O <=> (2S,4S)-4-Hydroxy-2,3,4,5-tetrahydrodipicolinate + NADPH + H+ (R04199, EC 1.17.1.8). Catalysed by 4-hydroxy-tetrahydrodipicolinate reductase: dapB.
5) 2,3,4,5-Tetrahydrodipicolinate => N-Succinyl-2-L-amino-6-oxoheptanedioate. Succinyl-CoA + 2,3,4,5-Tetrahydrodipicolinate + H2O <=> CoA + N-Succinyl-2-L-amino-6-oxoheptanedioate (R04365, EC 2.3.1.117). Catalysed by 2,3,4,5-tetrahydropyridine-2,6-dicarboxylate N-succinyltransferase: dapD (H9L11_03095).
6) N-Succinyl-2-L-amino-6-oxoheptanedioate <=> N-Succinyl-LL-2,6-diaminoheptanedioate. N-Succinyl-LL-2,6-diaminoheptanedioate + 2-Oxoglutarate <=> N-Succinyl-2-L-amino-6-oxoheptanedioate + L-Glutamate (R04475, EC 2.6.1.17). Catalysed by acetylornithine/N-succinyldiaminopimelate aminotransferase: H9L11_05195.
7) N-Succinyl-LL-2,6-diaminoheptanedioate => LL-2,6-Diaminoheptanedioate. N-Succinyl-LL-2,6-diaminoheptanedioate + H2O <=> Succinate + LL-2,6-Diaminoheptanedioate (R02734, EC 3.5.1.18). Catalysed by succinyl-diaminopimelate desuccinylase: dapE (H9L11_02460).
8) LL-2,6-Diaminoheptanedioate <=> meso-2,6-Diaminoheptanedioate (R02735, EC 5.1.1.7). Catalysed by diaminopimelate epimerase: dapF (H9L11_06275).
9) meso-2,6-Diaminoheptanedioate => L-Lysine. meso-2,6-Diaminoheptanedioate <=> L-Lysine + CO2 (R00451, EC 4.1.1.20). Catalysed by diaminopimelate decarboxylase: lysA (H9L11_06280), H9L11_17535.

Further reactions:
  2-Oxoadipate <=> L-2-Aminoadipate. L-2-Aminoadipate + 2-Oxoglutarate <=> 2-Oxoadipate + L-Glutamate (R01939, EC 2.6.1.39). Catalysed by 2-aminoadipate transaminase: H9L11_23385.
  meso-2,6-Diaminoheptanedioate => UDP-N-acetylmuramoyl-L-alanyl-gamma-D-glutamyl-meso-2,6-diaminopimelate. ATP + UDP-N-acetylmuramoyl-L-alanyl-D-glutamate + meso-2,6-Diaminoheptanedioate <=> ADP + Orthophosphate + UDP-N-acetylmuramoyl-L-alanyl-gamma-D-glutamyl-meso-2,6-diaminopimelate (R02788, EC 6.3.2.13). Catalysed by UDP-N-acetylmuramoyl-L-alanyl-D-glutamate--2,6-diaminopimelate ligase: murE (H9L11_09090).
  UDP-N-acetylmuramoyl-L-alanyl-gamma-D-glutamyl-meso-2,6-diaminopimelate => UDP-N-acetylmuramoyl-L-alanyl-D-glutamyl-6-carboxy-L-lysyl-D-alanyl-D-alanine. ATP + UDP-N-acetylmuramoyl-L-alanyl-gamma-D-glutamyl-meso-2,6-diaminopimelate + D-Alanyl-D-alanine <=> ADP + Orthophosphate + UDP-N-acetylmuramoyl-L-alanyl-D-glutamyl-6-carboxy-L-lysyl-D-alanyl-D-alanine (R04617, EC 6.3.2.10). Catalysed by UDP-N-acetylmuramoyl-tripeptide--D-alanyl-D-alanine ligase: murF (H9L11_09095).
  L-Homoserine <=> L-Aspartate 4-semialdehyde. L-Homoserine + NAD+ <=> L-Aspartate 4-semialdehyde + NADH + H+ (R01773, EC 1.1.1.3). Catalysed by bifunctional aspartokinase / homoserine dehydrogenase 1: thrA; bifunctional aspartokinase / homoserine dehydrogenase 2: H9L11_05040.
  L-Homoserine <=> L-Aspartate 4-semialdehyde. L-Homoserine + NADP+ <=> L-Aspartate 4-semialdehyde + NADPH + H+ (R01775, EC 1.1.1.3). Catalysed by bifunctional aspartokinase / homoserine dehydrogenase 1: thrA; bifunctional aspartokinase / homoserine dehydrogenase 2: H9L11_05040.

Modules complete in this genome:
  Lysine biosynthesis, succinyl-DAP pathway, aspartate => lysine (M00016)
